One subsystem of AGORA2 Bacillus cereus VD169, a genome-scale metabolic model of Bacillus cereus VD169, version 2.01: 202 reactions and 90 genes (part 1 of 2).

- 14-methyl-hexa-decanoyl-ACP + CoA ⇌ acyl carrier protein + fa12coa,Anteiso-C17:0 CoA Anteisoheptadecanoyl-CoA in the cytosol. 14-methyl-hexa-decanoyl-ACP[acyl-carrier-protein] transferase (EC 2.3.1.180), encoded by IKA_RS17960.
- 2-methylbutanoyl-CoA(4-) + acyl carrier protein ⇌ 2-methylbutanoyl-ACP,2-methylbutyryl-ACP + CoA in the cytosol. 2-methylbutanoyl-CoA[acyl-carrier-protein] transferase (EC 2.3.1.180), encoded by IKA_RS17960.
- 12-methyl-tetra-decanoyl-ACP + CoA ⇌ acyl carrier protein + fa4coa,Anteiso-C15:0 CoA Anteisopentadecanoyl-CoA in the cytosol. 12-methyl-tetra-decanoyl-ACP[acyl-carrier-protein] transferase (EC 2.3.1.180), encoded by IKA_RS17960.
- acyl carrier protein + isobutyryl-CoA(4-) ⇌ 2-methylpropionyl-ACP,isobutyryl-ACP + CoA in the cytosol. 2-methylpropionyl-CoA[acyl-carrier-protein] transferase (EC 2.3.1.180), encoded by IKA_RS17960.
- 14-methyl-pentadecanoyl-ACP + CoA ⇌ acyl carrier protein + fa6coa,Iso-C16:0 CoA Isohexadecanoyl-CoA in the cytosol. 14-methyl-pentadecanoyl-ACP[acyl-carrier-protein] transferase (EC 2.3.1.180), encoded by IKA_RS17960.
- 15-methyl-hexa-decanoyl-ACP + CoA ⇌ acyl carrier protein + fa11coa, Iso-C17:0 CoA Isoheptadecanoyl-CoA in the cytosol. 15-methyl-hexa-decanoyl-ACP[acyl-carrier-protein] transferase (EC 2.3.1.180), encoded by IKA_RS17960.
- 13-methyl-tetra-decanoyl-ACP + CoA ⇌ acyl carrier protein + fa3coa,Iso-C15:0 CoA Isopentadecanoyl-CoA in the cytosol. 13-methyl-tetra-decanoyl-ACP[acyl-carrier-protein] transferase (EC 2.3.1.180), encoded by IKA_RS17960.
- 12-methyl-tridecanoyl-ACP + CoA ⇌ acyl carrier protein + fa1coa,Iso-C14:0 CoA Isotetradecanoyl-CoA in the cytosol. 12-methyl-tridecanoyl-ACP[acyl-carrier-protein] transferase (EC 2.3.1.180), encoded by IKA_RS17960.
- acyl carrier protein + Isovaleryl-CoA ⇌ 3-methylbutanoyl-ACP,isovaleryl-ACP + CoA in the cytosol. 3-methylbutanoyl-CoA[acyl-carrier-protein] transferase (EC 2.3.1.180), encoded by IKA_RS17960.
- CoA + Palmitoyl-ACP (n-C16:0ACP) ⇌ acyl carrier protein + Palmitoyl-CoA (n-C16:0CoA) in the cytosol. hexadecanoyl-ACP[acyl-carrier-protein] transferase (EC 2.3.1.180), encoded by IKA_RS17960.
- CoA + Octadecanoyl-ACP (n-C18:0ACP) ⇌ acyl carrier protein + Stearoyl-CoA (n-C18:0CoA) in the cytosol. stearyl-ACP[acyl-carrier-protein] transferase (EC 2.3.1.180), encoded by IKA_RS17960.
- CoA + Myristoyl-ACP (n-C14:0ACP) ⇌ acyl carrier protein + Tetradecanoyl-CoA (n-C14:0CoA) in the cytosol. tetradecanoyl-ACP[acyl-carrier-protein] transferase (EC 2.3.1.180), encoded by IKA_RS17960.
- 1-tetradecanoyl-sn-glycerol 3-phosphate + Tetradecanoyl-CoA (n-C14:0CoA) → CoA + 1,2-ditetradecanoyl-sn-glycerol 3-phosphate in the cytosol. myristoyl-1-acylglycerol-3-phosphate O-acyltransferase (EC 2.3.1.51), encoded by IKA_RS00650 or WP_000277778.1 or IKA_RS10085 or WP_000616577.1.
- CTP + H+ + 1,2-ditetradecanoyl-sn-glycerol 3-phosphate → CDP-1,2-ditetradecanoylglycerol + Diphosphate in the cytosol. CDP-diacylglycerol synthetase (n-C14:0) (EC 2.7.7.41), encoded by WP_000813592.1 or IKA_RS17810.
- CDP-1,2-ditetradecanoylglycerol + Glycerol 3-phosphate → CMP + H+ + Phosphatidylglycerophosphate (ditetradecanoyl, n-C14:0) in the cytosol. Phosphatidylglycerol synthase (n-C14:0) (EC 2.7.8.5), encoded by IKA_RS17610 or WP_001052967.1.
- H2O + Phosphatidylglycerophosphate (ditetradecanoyl, n-C14:0) → Phosphatidylglycerol (ditetradecanoyl, n-C14:0) + phosphate in the cytosol. phosphatidylglycerol phosphate phosphatase (n-C14:0) (EC 3.1.3.27), encoded by WP_000665103.1 or (IKA_RS05920 or IKA_RS10420 or WP_000868582.1 or IKA_RS22760).
- 2 Phosphatidylglycerol (ditetradecanoyl, n-C14:0) ⇌ cardiolipin (tetratetradecanoyl, n-C14:0) + Glycerol in the cytosol. myristoyl-cardiolipin synthase (EC 2.7.8.-), encoded by IKA_RS05480 or IKA_RS08195 or IKA_RS02660 or IKA_RS25610 or IKA_RS09345.
- 2 Phosphatidylglycerol (dihexadecanoyl, n-C16:0) ⇌ cardiolipin (tetrahexadecanoyl, n-C16:0) + Glycerol in the cytosol. palmitoyl-cardiolipin synthase (EC 2.7.8.-), encoded by IKA_RS25610 or IKA_RS09345 or IKA_RS02660 or IKA_RS08195 or IKA_RS05480.
- 2 Phosphatidylglycerol (dioctadecanoyl, n-C18:0) ⇌ cardiolipin (tetraoctadecanoyl, n-C18:0) + Glycerol in the cytosol. stearoyl-cardiolipin synthase (EC 2.7.8.-), encoded by IKA_RS08195 or IKA_RS25610 or IKA_RS09345 or IKA_RS02660 or IKA_RS05480.
- 2 Phosphatidylglycerol (12-methyl-tetradecanoyl, anteiso-C15) ⇌ cardiolipin (12-methyl-tetradecanoyl, anteiso-C15) + Glycerol in the cytosol. anteisopentadecanoyl-cardiolipin synthase (EC 2.7.8.-), encoded by IKA_RS08195 or IKA_RS02660 or IKA_RS09345 or IKA_RS25610 or IKA_RS05480.
- 2 Phosphatidylglycerol (14-methyl-hexadecanoyl, anteiso-C17) ⇌ cardiolipin (14-methyl-hexadecanoyl, anteiso-C17) + Glycerol in the cytosol. anteisoheptadecanoyl-cardiolipin synthase (EC 2.7.8.-), encoded by IKA_RS05480 or IKA_RS25610 or IKA_RS09345 or IKA_RS02660 or IKA_RS08195.
- 2 Phosphatidylglycerol (12-methyltridecanoyl, iso-C14) ⇌ cardiolipin (12-methyl-tridecanoyl, iso-C14) + Glycerol in the cytosol. isotetradecanoyl-cardiolipin synthase (EC 2.7.8.-), encoded by IKA_RS05480 or IKA_RS25610 or IKA_RS09345 or IKA_RS02660 or IKA_RS08195.
- 2 Phosphatidylglycerol (13-methyltetradecanoyl, iso-C15) ⇌ cardiolipin (13-methyl-tetradecanoyl, iso-C15) + Glycerol in the cytosol. isopentadecanoyl-cardiolipin synthase (EC 2.7.8.-), encoded by IKA_RS09345 or IKA_RS25610 or IKA_RS02660 or IKA_RS08195 or IKA_RS05480.
- 2 Phosphatidylglycerol (14-methylpentadecanoyl, iso-C16) ⇌ cardiolipin (14-methyl-pentadecanoyl, iso-C16) + Glycerol in the cytosol. isohexadecanoyl-cardiolipin synthase (EC 2.7.8.-), encoded by IKA_RS05480 or IKA_RS02660 or IKA_RS09345 or IKA_RS25610 or IKA_RS08195.
- 2 Phosphatidylglycerol (15-methyl-hexadecanoyl, iso-C17) ⇌ cardiolipin (15-methyl-hexadecanoyl, iso-C17) + Glycerol in the cytosol. isoheptadecanoyl-cardiolipin synthase (EC 2.7.8.-), encoded by IKA_RS05480 or IKA_RS08195 or IKA_RS25610 or IKA_RS09345 or IKA_RS02660.
- ATP + Glycerol → ADP + Glycerol 3-phosphate + H+ in the cytosol. Glycerol Kinase (EC 2.7.1.30), encoded by IKA_RS04775 or WP_000760010.1.
- Dodecanoyl-ACP (n-C12:0ACP) + Glycerol 3-phosphate → 1-acyl-sn-glycerol 3-phosphate(2-) + acyl carrier protein in the cytosol. glycerol-3-phosphate acyltransferase (C12:0) (EC 2.3.1.15), encoded by (WP_000610870.1 or WP_000258974.1) or (IKA_RS17965 and IKA_RS16760).
- 1-acyl-sn-glycerol 3-phosphate(2-) + Dodecanoyl-ACP (n-C12:0ACP) → acyl carrier protein + 1,2-didodecanoyl-sn-glycerol 3-phosphate in the cytosol. 1-tetradecanoyl-sn-glycerol 3-phosphate O-acyltransferase (n-C12:0) (EC 2.3.1.51), encoded by IKA_RS10085 or WP_000616577.1 or WP_000277778.1 or IKA_RS00650.
- CTP + H+ + 1,2-didodecanoyl-sn-glycerol 3-phosphate → CDP-1,2-didodecanoylglycerol + Diphosphate in the cytosol. CDP-diacylglycerol synthetase (n-C12:0) (EC 2.7.7.41), encoded by IKA_RS17810 or WP_000813592.1.
- CDP-1,2-didodecanoylglycerol + Glycerol 3-phosphate → CMP + H+ + Phosphatidylglycerophosphate (didodecanoyl, n-C12:0) in the cytosol. Phosphatidylglycerol synthase (n-C12:0) (EC 2.7.8.5), encoded by WP_001052967.1 or IKA_RS17610.
- H2O + Phosphatidylglycerophosphate (didodecanoyl, n-C12:0) → Phosphatidylglycerol (didodecanoyl, n-C12:0) + phosphate in the cytosol. phosphatidylglycerol phosphate phosphatase (n-C14:0) (EC 3.1.3.27), encoded by WP_000665103.1 or (WP_000868582.1 or IKA_RS22760 or IKA_RS05920 or IKA_RS10420).
- CDP-1,2-didodecanoylglycerol + L-serine → CMP + H+ + phosphatidylserine (didodecanoyl, n-C12:0) in the cytosol. Phosphatidylserine syntase (n-C12:0) (EC 2.7.8.8), encoded by IKA_RS06570 or IKA_RS16265 or WP_000285417.1 or WP_000483080.1 or IKA_RS04450 or WP_000008338.1.
- H+ + phosphatidylserine (didodecanoyl, n-C12:0) → CO2 + phosphatidylethanolamine (didodecanoyl, n-C12:0) in the cytosol. Phosphatidylserine decarboxylase (n-C12:0) (EC 4.1.1.65), encoded by IKA_RS20475 or WP_001255003.1.
- 1-acyl-sn-glycerol 3-phosphate(2-) + H2O → laurate + Glycerol 3-phosphate + H+ in the cytosol. Lysophospholipase L1 (2-acylglycerophosphotidate, n-C12:0) (EC 3.1.1.5), encoded by IKA_RS08465 or IKA_RS22750.
- Glycerol 3-phosphate + Myristoyl-ACP (n-C14:0ACP) → 1-tetradecanoyl-sn-glycerol 3-phosphate + acyl carrier protein in the cytosol. glycerol-3-phosphate acyltransferase (C14:0) (EC 2.3.1.15), encoded by (WP_000258974.1 or WP_000610870.1) or (IKA_RS17965 and IKA_RS16760).
- 1-tetradecanoyl-sn-glycerol 3-phosphate + Myristoyl-ACP (n-C14:0ACP) → acyl carrier protein + 1,2-ditetradecanoyl-sn-glycerol 3-phosphate in the cytosol. 1-tetradecanoyl-sn-glycerol 3-phosphate O-acyltransferase (n-C14:0) (EC 2.3.1.51), encoded by IKA_RS00650 or WP_000277778.1 or IKA_RS10085 or WP_000616577.1.
- 1-tetradecanoyl-sn-glycerol 3-phosphate + H2O → Glycerol 3-phosphate + H+ + tetradecanoate (n-C14:0) in the cytosol. Lysophospholipase L1 (2-acylglycerophosphotidate, n-C14:0) (EC 3.1.1.5), encoded by IKA_RS22750 or IKA_RS08465.
- Glycerol 3-phosphate + cis-tetradec-7-enoyl-[acyl-carrier protein] (n-C14:1) → 1-tetradec-7-enoyl-sn-glycerol 3-phosphate + acyl carrier protein in the cytosol. glycerol-3-phosphate acyltransferase (C14:1) (EC 2.3.1.15), encoded by (WP_000258974.1 or WP_000610870.1) or (IKA_RS17965 and IKA_RS16760).
- 1-tetradec-7-enoyl-sn-glycerol 3-phosphate + cis-tetradec-7-enoyl-[acyl-carrier protein] (n-C14:1) → acyl carrier protein + 1,2-ditetradec-7-enoyl-sn-glycerol 3-phosphate in the cytosol. 1-tetradec-7-enoyl-sn-glycerol 3-phosphate O-acyltransferase (n-C14:1) (EC 2.3.1.51), encoded by IKA_RS00650 or WP_000616577.1 or IKA_RS10085 or WP_000277778.1.
- CTP + H+ + 1,2-ditetradec-7-enoyl-sn-glycerol 3-phosphate → CDP-1,2-ditetradec-7-enoylglycerol + Diphosphate in the cytosol. CDP-diacylglycerol synthetase (n-C14:1) (EC 2.7.7.41), encoded by WP_000813592.1 or IKA_RS17810.
- CDP-1,2-ditetradec-7-enoylglycerol + Glycerol 3-phosphate → CMP + H+ + Phosphatidylglycerophosphate (ditetradec-7-enoyl, n-C14:1) in the cytosol. Phosphatidylglycerol synthase (n-C14:1) (EC 2.7.8.5), encoded by WP_001052967.1 or IKA_RS17610.
- H2O + Phosphatidylglycerophosphate (ditetradec-7-enoyl, n-C14:1) → Phosphatidylglycerol (ditetradec-7-enoyl, n-C14:1) + phosphate in the cytosol. phosphatidylglycerol phosphate phosphatase (n-C14:1) (EC 3.1.3.27), encoded by WP_000665103.1 or (IKA_RS10420 or IKA_RS05920 or IKA_RS22760 or WP_000868582.1).
- CDP-1,2-ditetradec-7-enoylglycerol + L-serine → CMP + H+ + phosphatidylserine (ditetradec-7-enoyl, n-C14:1) in the cytosol. Phosphatidylserine syntase (n-C14:1) (EC 2.7.8.8), encoded by IKA_RS04450 or WP_000008338.1 or IKA_RS06570 or IKA_RS16265 or WP_000285417.1 or WP_000483080.1.
- H+ + phosphatidylserine (ditetradec-7-enoyl, n-C14:1) → CO2 + phosphatidylethanolamine (ditetradec-7-enoyl, n-C14:1) in the cytosol. Phosphatidylserine decarboxylase (n-C14:1) (EC 4.1.1.65), encoded by WP_001255003.1 or IKA_RS20475.
- 1-tetradec-7-enoyl-sn-glycerol 3-phosphate + H2O → Glycerol 3-phosphate + H+ + tetradecenoate (n-C14:1) in the cytosol. Lysophospholipase L1 (2-acylglycerophosphotidate, n-C14:1) (EC 3.1.1.5), encoded by IKA_RS22750 or IKA_RS08465.
- Glycerol 3-phosphate + Palmitoyl-ACP (n-C16:0ACP) → 1-hexadecanoyl-sn-glycerol 3-phosphate + acyl carrier protein in the cytosol. glycerol-3-phosphate acyltransferase (C16:0) (EC 2.3.1.15), encoded by (WP_000610870.1 or WP_000258974.1) or (IKA_RS16760 and IKA_RS17965).
- 1-hexadecanoyl-sn-glycerol 3-phosphate + Palmitoyl-CoA (n-C16:0CoA) → CoA + 1,2-dihexadecanoyl-sn-glycerol 3-phosphate in the cytosol. palmitoyl-1-acylglycerol-3-phosphate O-acyltransferase (EC 2.3.1.51), encoded by WP_000277778.1 or WP_000616577.1 or IKA_RS10085 or IKA_RS00650.
- CTP + H+ + 1,2-dihexadecanoyl-sn-glycerol 3-phosphate → CDP-1,2-dihexadecanoylglycerol + Diphosphate in the cytosol. CDP-diacylglycerol synthetase (n-C16:0) (EC 2.7.7.41), encoded by WP_000813592.1 or IKA_RS17810.
- CDP-1,2-dihexadecanoylglycerol + Glycerol 3-phosphate → CMP + H+ + Phosphatidylglycerophosphate (dihexadecanoyl, n-C16:0) in the cytosol. Phosphatidylglycerol synthase (n-C16:0) (EC 2.7.8.5), encoded by WP_001052967.1 or IKA_RS17610.
- H2O + Phosphatidylglycerophosphate (dihexadecanoyl, n-C16:0) → Phosphatidylglycerol (dihexadecanoyl, n-C16:0) + phosphate in the cytosol. phosphatidylglycerol phosphate phosphatase (n-C16:0) (EC 3.1.3.27), encoded by WP_000665103.1 or (IKA_RS05920 or IKA_RS10420 or WP_000868582.1 or IKA_RS22760).
- CDP-1,2-dihexadecanoylglycerol + L-serine → CMP + H+ + phosphatidylserine (dihexadecanoyl, n-C16:0) in the cytosol. Phosphatidylserine syntase (n-C16:0) (EC 2.7.8.8), encoded by IKA_RS04450 or WP_000008338.1 or IKA_RS16265 or WP_000285417.1 or IKA_RS06570 or WP_000483080.1.
- H+ + phosphatidylserine (dihexadecanoyl, n-C16:0) → CO2 + phosphatidylethanolamine (dihexadecanoyl, n-C16:0) in the cytosol. Phosphatidylserine decarboxylase (n-C16:0) (EC 4.1.1.65), encoded by WP_001255003.1 or IKA_RS20475.
- 1-hexadecanoyl-sn-glycerol 3-phosphate + Palmitoyl-ACP (n-C16:0ACP) → acyl carrier protein + 1,2-dihexadecanoyl-sn-glycerol 3-phosphate in the cytosol. 1-hexadecanoyl-sn-glycerol 3-phosphate O-acyltransferase (n-C16:0) (EC 2.3.1.51), encoded by IKA_RS00650 or IKA_RS10085 or WP_000616577.1 or WP_000277778.1.
- 1-hexadecanoyl-sn-glycerol 3-phosphate + H2O → Glycerol 3-phosphate + H+ + Hexadecanoate (n-C16:0) in the cytosol. Lysophospholipase L1 (2-acylglycerophosphotidate, n-C16:0) (EC 3.1.1.5), encoded by IKA_RS08465 or IKA_RS22750.
- Glycerol 3-phosphate + cis-hexadec-9-enoyl-[acyl-carrier protein] (n-C16:1) → 1-hexadec-9-enoyl-sn-glycerol 3-phosphate + acyl carrier protein in the cytosol. glycerol-3-phosphate acyltransferase (C16:1) (EC 2.3.1.15), encoded by (WP_000610870.1 or WP_000258974.1) or (IKA_RS16760 and IKA_RS17965).
- 1-hexadec-9-enoyl-sn-glycerol 3-phosphate + cis-hexadec-9-enoyl-[acyl-carrier protein] (n-C16:1) → acyl carrier protein + 1,2-dihexadec-9-enoyl-sn-glycerol 3-phosphate in the cytosol. 1-hexadec-7-enoyl-sn-glycerol 3-phosphate O-acyltransferase (n-C16:1) (EC 2.3.1.51), encoded by IKA_RS00650 or WP_000277778.1 or WP_000616577.1 or IKA_RS10085.
- CTP + H+ + 1,2-dihexadec-9-enoyl-sn-glycerol 3-phosphate → CDP-1,2-dihexadec-9-enoylglycerol + Diphosphate in the cytosol. CDP-diacylglycerol synthetase (n-C16:1) (EC 2.7.7.41), encoded by WP_000813592.1 or IKA_RS17810.
- CDP-1,2-dihexadec-9-enoylglycerol + Glycerol 3-phosphate → CMP + H+ + Phosphatidylglycerophosphate (dihexadec-9-enoyl, n-C16:1) in the cytosol. Phosphatidylglycerol synthase (n-C16:1) (EC 2.7.8.5), encoded by IKA_RS17610 or WP_001052967.1.
- H2O + Phosphatidylglycerophosphate (dihexadec-9-enoyl, n-C16:1) → Phosphatidylglycerol (dihexadec-9-enoyl, n-C16:1) + phosphate in the cytosol. phosphatidylglycerol phosphate phosphatase (n-C16:1) (EC 3.1.3.27), encoded by WP_000665103.1 or (WP_000868582.1 or IKA_RS22760 or IKA_RS05920 or IKA_RS10420).
- CDP-1,2-dihexadec-9-enoylglycerol + L-serine → CMP + H+ + phosphatidylserine (dihexadec-9-enoyl, n-C16:1) in the cytosol. Phosphatidylserine syntase (n-C16:1) (EC 2.7.8.8), encoded by WP_000483080.1 or WP_000285417.1 or IKA_RS16265 or IKA_RS06570 or WP_000008338.1 or IKA_RS04450.
- H+ + phosphatidylserine (dihexadec-9-enoyl, n-C16:1) → CO2 + phosphatidylethanolamine (dihexadec-9enoyl, n-C16:1) in the cytosol. Phosphatidylserine decarboxylase (n-C16:1) (EC 4.1.1.65), encoded by IKA_RS20475 or WP_001255003.1.
- 1-hexadec-9-enoyl-sn-glycerol 3-phosphate + H2O → Glycerol 3-phosphate + H+ + Hexadecenoate (n-C16:1) in the cytosol. Lysophospholipase L1 (2-acylglycerophosphotidate, n-C16:1) (EC 3.1.1.5), encoded by IKA_RS08465 or IKA_RS22750.
- Glycerol 3-phosphate + Octadecanoyl-ACP (n-C18:0ACP) → 1-octadecanoyl-sn-glycerol 3-phosphate + acyl carrier protein in the cytosol. glycerol-3-phosphate acyltransferase (C18:0) (EC 2.3.1.15), encoded by (WP_000610870.1 or WP_000258974.1) or (IKA_RS17965 and IKA_RS16760).
- 1-octadecanoyl-sn-glycerol 3-phosphate + Stearoyl-CoA (n-C18:0CoA) → CoA + 1,2-dioctadecanoyl-sn-glycerol 3-phosphate in the cytosol. stearoyl-1-acylglycerol-3-phosphate O-acyltransferase (EC 2.3.1.51), encoded by WP_000277778.1 or WP_000616577.1 or IKA_RS10085 or IKA_RS00650.
- CTP + H+ + 1,2-dioctadecanoyl-sn-glycerol 3-phosphate → CDP-1,2-dioctadecanoylglycerol + Diphosphate in the cytosol. CDP-diacylglycerol synthetase (n-C18:0) (EC 2.7.7.41), encoded by IKA_RS17810 or WP_000813592.1.
- CDP-1,2-dioctadecanoylglycerol + Glycerol 3-phosphate → CMP + H+ + Phosphatidylglycerophosphate (dioctadecanoyl, n-C18:0) in the cytosol. Phosphatidylglycerol synthase (n-C18:0) (EC 2.7.8.5), encoded by WP_001052967.1 or IKA_RS17610.
- H2O + Phosphatidylglycerophosphate (dioctadecanoyl, n-C18:0) → Phosphatidylglycerol (dioctadecanoyl, n-C18:0) + phosphate in the cytosol. phosphatidylglycerol phosphate phosphatase (n-C18:0) (EC 3.1.3.27), encoded by WP_000665103.1 or (WP_000868582.1 or IKA_RS22760 or IKA_RS10420 or IKA_RS05920).
- CDP-1,2-dioctadecanoylglycerol + L-serine → CMP + H+ + phosphatidylserine (dioctadecanoyl, n-C18:0) in the cytosol. Phosphatidylserine syntase (n-C18:0) (EC 2.7.8.8), encoded by IKA_RS06570 or IKA_RS16265 or WP_000285417.1 or WP_000483080.1 or IKA_RS04450 or WP_000008338.1.
- H+ + phosphatidylserine (dioctadecanoyl, n-C18:0) → CO2 + phosphatidylethanolamine (dioctadecanoyl, n-C18:0) in the cytosol. Phosphatidylserine decarboxylase (n-C18:0) (EC 4.1.1.65), encoded by IKA_RS20475 or WP_001255003.1.
- H2O + 1,2-dioctadecanoyl-sn-glycerol 3-phosphate → 1,2-Diacyl-sn-glycerol (dioctadecanoyl, n-C18:0) + phosphate in the cytosol. Phosphatidate phosphatase (n-C18:0) (EC 3.1.3.4), no gene assigned.
- 1,2-Diacyl-sn-glycerol (dioctadecanoyl, n-C18:0) + ATP → ADP + H+ + 1,2-dioctadecanoyl-sn-glycerol 3-phosphate in the cytosol. diacylglycerol kinase (n-C18:0) (EC 2.7.1.107), encoded by WP_000977679.1 or WP_000715464.1 or IKA_RS20285 or WP_000085779.1.
- 1-octadecanoyl-sn-glycerol 3-phosphate + Octadecanoyl-ACP (n-C18:0ACP) → acyl carrier protein + 1,2-dioctadecanoyl-sn-glycerol 3-phosphate in the cytosol. 1-octadecanoyl-sn-glycerol 3-phosphate O-acyltransferase (n-C18:0) (EC 2.3.1.51), encoded by IKA_RS00650 or WP_000616577.1 or IKA_RS10085 or WP_000277778.1.
- 1-octadecanoyl-sn-glycerol 3-phosphate + H2O → Glycerol 3-phosphate + H+ + octadecanoate (n-C18:0) in the cytosol. Lysophospholipase L1 (2-acylglycerophosphotidate, n-C18:0) (EC 3.1.1.5), encoded by IKA_RS22750 or IKA_RS08465.
- Glycerol 3-phosphate + cis-octadec-11-enoyl-[acyl-carrier protein] (n-C18:1) → 1-octadec-11-enoyl-sn-glycerol 3-phosphate + acyl carrier protein in the cytosol. glycerol-3-phosphate acyltransferase (C18:1) (EC 2.3.1.15), encoded by (WP_000258974.1 or WP_000610870.1) or (IKA_RS17965 and IKA_RS16760).
- 1-octadec-11-enoyl-sn-glycerol 3-phosphate + cis-octadec-11-enoyl-[acyl-carrier protein] (n-C18:1) → acyl carrier protein + 1,2-dioctadec-11-enoyl-sn-glycerol 3-phosphate in the cytosol. 1-octadec-7-enoyl-sn-glycerol 3-phosphate O-acyltransferase (n-C18:1) (EC 2.3.1.51), encoded by WP_000616577.1 or IKA_RS10085 or WP_000277778.1 or IKA_RS00650.
- CTP + H+ + 1,2-dioctadec-11-enoyl-sn-glycerol 3-phosphate → CDP-1,2-dioctadec-11-enoylglycerol + Diphosphate in the cytosol. CDP-diacylglycerol synthetase (n-C18:1) (EC 2.7.7.41), encoded by IKA_RS17810 or WP_000813592.1.
- CDP-1,2-dioctadec-11-enoylglycerol + Glycerol 3-phosphate → CMP + H+ + Phosphatidylglycerophosphate (dioctadec-11-enoyl, n-C18:1) in the cytosol. Phosphatidylglycerol synthase (n-C18:1) (EC 2.7.8.5), encoded by IKA_RS17610 or WP_001052967.1.
- H2O + Phosphatidylglycerophosphate (dioctadec-11-enoyl, n-C18:1) → Phosphatidylglycerol (dioctadec-11-enoyl, n-C18:1) + phosphate in the cytosol. phosphatidylglycerol phosphate phosphatase (n-C18:1) (EC 3.1.3.27), encoded by WP_000665103.1 or (IKA_RS10420 or IKA_RS05920 or WP_000868582.1 or IKA_RS22760).
- CDP-1,2-dioctadec-11-enoylglycerol + L-serine → CMP + H+ + phosphatidylserine (dioctadec-11-enoyl, n-C18:1) in the cytosol. Phosphatidylserine syntase (n-C18:1) (EC 2.7.8.8), encoded by WP_000483080.1 or IKA_RS06570 or WP_000285417.1 or IKA_RS16265 or WP_000008338.1 or IKA_RS04450.
- H+ + phosphatidylserine (dioctadec-11-enoyl, n-C18:1) → CO2 + phosphatidylethanolamine (dioctadec-11-enoyl, n-C18:1) in the cytosol. Phosphatidylserine decarboxylase (n-C18:1) (EC 4.1.1.65), encoded by IKA_RS20475 or WP_001255003.1.
- 1-octadec-11-enoyl-sn-glycerol 3-phosphate + H2O → Glycerol 3-phosphate + H+ + octadecenoate (n-C18:1) in the cytosol. Lysophospholipase L1 (2-acylglycerophosphotidate, n-C18:1) (EC 3.1.1.5), encoded by IKA_RS22750 or IKA_RS08465.
- fa4coa,Anteiso-C15:0 CoA Anteisopentadecanoyl-CoA + Glycerol 3-phosphate + H+ → 1-anteisopentadecanoyl-sn-glycerol 3-phosphate (12-methyl-tetradecanoyl, anteiso-C15) + CoA in the cytosol. anteisopentadecanoyl-glycerol-3-phosphate O-acyltransferase (EC 2.3.1.15), encoded by (WP_000258974.1 or WP_000610870.1) or (IKA_RS16760 and IKA_RS17965).
- 1-anteisopentadecanoyl-sn-glycerol 3-phosphate (12-methyl-tetradecanoyl, anteiso-C15) + fa4coa,Anteiso-C15:0 CoA Anteisopentadecanoyl-CoA → CoA + H+ + 1,2-dianteisopentadecanoyl-sn-glycerol 3-phosphate (12-methyl-tetradecanoyl, anteiso-C15) in the cytosol. anteisopentadecanoyl-1-acylglycerol-3-phosphate O-acyltransferase (EC 2.3.1.51), encoded by WP_000277778.1 or IKA_RS10085 or WP_000616577.1 or IKA_RS00650.
- CTP + H+ + 1,2-dianteisopentadecanoyl-sn-glycerol 3-phosphate (12-methyl-tetradecanoyl, anteiso-C15) → CDP-1,2-dianteisopentadecanoylglycerol (12-methyl-tetradecanoyl, anteiso-C15) + Diphosphate in the cytosol. anteisopentadecanoyl-phosphatidate cytidylyltransferase (EC 2.7.7.41), encoded by IKA_RS17810 or WP_000813592.1.
- CDP-1,2-dianteisopentadecanoylglycerol (12-methyl-tetradecanoyl, anteiso-C15) + Glycerol 3-phosphate → CMP + H+ + Phosphatidylglycerophosphate (12-methyl-tetradecanoyl, anteiso-C15) in the cytosol. anteisopentadecanoyl-CDPdiacylglycerolsn-glycerol-3-phosphate 3-phosphatidyltransferase (EC 2.7.8.5), encoded by IKA_RS17610 or WP_001052967.1.
- H2O + Phosphatidylglycerophosphate (12-methyl-tetradecanoyl, anteiso-C15) → Phosphatidylglycerol (12-methyl-tetradecanoyl, anteiso-C15) + phosphate in the cytosol. anteisopentadecanoyl-Phosphatidylglycerophosphate phosphohydrolase (EC 3.1.3.27), encoded by WP_000665103.1 or (IKA_RS10420 or IKA_RS05920 or WP_000868582.1 or IKA_RS22760).
- CDP-1,2-dianteisopentadecanoylglycerol (12-methyl-tetradecanoyl, anteiso-C15) + L-serine → CMP + H+ + Phosphatidylserine (12-methyl-tetradecanoyl, anteiso-C15) in the cytosol. anteisopentadecanoyl-CDPdiacylglycerol-serine O-phosphatidyltransferase (EC 2.7.8.8), encoded by IKA_RS16265 or WP_000285417.1 or IKA_RS06570 or WP_000483080.1 or IKA_RS04450 or WP_000008338.1.
- H+ + Phosphatidylserine (12-methyl-tetradecanoyl, anteiso-C15) → CO2 + Phosphatidylethanolamine (12-methyl-tetradecanoyl, anteiso-C15) in the cytosol. anteisopentadecanoyl-phosphatidylserine decarboxylase (EC 4.1.1.65), encoded by WP_001255003.1 or IKA_RS20475.
- fa12coa,Anteiso-C17:0 CoA Anteisoheptadecanoyl-CoA + Glycerol 3-phosphate → 1-anteisoheptadecanoyl-sn-glycerol 3-phosphate (14-methyl-hexadecanoyl, anteiso-C17) + CoA in the cytosol. anteisoheptadecanoyl-glycerol-3-phosphate O-acyltransferase (EC 2.3.1.15), encoded by (WP_000258974.1 or WP_000610870.1) or (IKA_RS17965 and IKA_RS16760).
- 1-anteisoheptadecanoyl-sn-glycerol 3-phosphate (14-methyl-hexadecanoyl, anteiso-C17) + fa12coa,Anteiso-C17:0 CoA Anteisoheptadecanoyl-CoA → CoA + 1,2-dianteisoheptadecanoyl-sn-glycerol 3-phosphate (14-methyl-hexadecanoyl, anteiso-C17) in the cytosol. anteisoheptadecanoyl-1-acylglycerol-3-phosphate O-acyltransferase (EC 2.3.1.51), encoded by IKA_RS00650 or IKA_RS10085 or WP_000616577.1 or WP_000277778.1.
- CTP + H+ + 1,2-dianteisoheptadecanoyl-sn-glycerol 3-phosphate (14-methyl-hexadecanoyl, anteiso-C17) → CDP-1,2-dianteisoheptadecanoylglycerol (14-methyl-hexadecanoyl, anteiso-C17) + Diphosphate in the cytosol. anteisoheptadecanoyl-phosphatidate cytidylyltransferase (EC 2.7.7.41), encoded by WP_000813592.1 or IKA_RS17810.
- CDP-1,2-dianteisoheptadecanoylglycerol (14-methyl-hexadecanoyl, anteiso-C17) + Glycerol 3-phosphate → CMP + H+ + Phosphatidylglycerophosphate (14-methyl-hexadecanoyl, anteiso-C17) in the cytosol. anteisoheptadecanoyl-CDPdiacylglycerolsn-glycerol-3-phosphate 3-phosphatidyltransferase (EC 2.7.8.5), encoded by IKA_RS17610 or WP_001052967.1.
- H2O + Phosphatidylglycerophosphate (14-methyl-hexadecanoyl, anteiso-C17) → Phosphatidylglycerol (14-methyl-hexadecanoyl, anteiso-C17) + phosphate in the cytosol. anteisoheptadecanoyl-Phosphatidylglycerophosphate phosphohydrolase (EC 3.1.3.27), encoded by WP_000665103.1 or (IKA_RS05920 or IKA_RS10420 or IKA_RS22760 or WP_000868582.1).
- CDP-1,2-dianteisoheptadecanoylglycerol (14-methyl-hexadecanoyl, anteiso-C17) + L-serine → CMP + H+ + Phosphatidylserine (14-methyl-hexadecanoyl, anteiso-C17) in the cytosol. anteisoheptadecanoyl-CDPdiacylglycerol-serine O-phosphatidyltransferase (EC 2.7.8.8), encoded by IKA_RS04450 or WP_000008338.1 or WP_000285417.1 or IKA_RS16265 or IKA_RS06570 or WP_000483080.1.
- H+ + Phosphatidylserine (14-methyl-hexadecanoyl, anteiso-C17) → CO2 + Phosphatidylethanolamine (14-methyl-hexadecanoyl, anteiso-C17) in the cytosol. anteisoheptadecanoyl-phosphatidylserine decarboxylase (EC 4.1.1.65), encoded by WP_001255003.1 or IKA_RS20475.
- H2O + 1,2-dianteisoheptadecanoyl-sn-glycerol 3-phosphate (14-methyl-hexadecanoyl, anteiso-C17) → 1,2-Dianteisoheptadecanoyl-sn-glycerol + phosphate in the cytosol. anteisoheptadecanoyl-phosphatidic acid phosphatase (EC 3.1.3.4), no gene assigned.
- 1,2-Dianteisoheptadecanoyl-sn-glycerol + UDPglucose ⇌ H+ + Monoglucosyl-1,2 dianteisoheptadecanoylglycerol + UDP in the cytosol. anteisoheptadecanoyl-UDP-glucosyltransferase (monoglucosyl), encoded by IKA_RS01990.
- Monoglucosyl-1,2 dianteisoheptadecanoylglycerol + UDPglucose ⇌ Diglucosyl-1,2 dianteisoheptadecanoylglycerol + H+ + UDP in the cytosol. anteisoheptadecanoyl-UDP-glucosyltransferase (diglucosyl), encoded by IKA_RS01990.
- 1,2-Dianteisoheptadecanoyl-sn-glycerol + ATP → ADP + H+ + 1,2-dianteisoheptadecanoyl-sn-glycerol 3-phosphate (14-methyl-hexadecanoyl, anteiso-C17) in the cytosol. anteisoheptadecanoyl-Diacylglycerol kinase (EC 2.7.1.107), encoded by WP_000085779.1 or WP_000977679.1 or WP_000715464.1 or IKA_RS20285.
- Glycerol 3-phosphate + H+ + fa1coa,Iso-C14:0 CoA Isotetradecanoyl-CoA → 1-isotetradecanoyl-sn-glycerol 3-phosphate (12-methyl-tridecanoyl, iso-C14) + CoA in the cytosol. isotetradecanoyl-glycerol-3-phosphate O-acyltransferase (EC 2.3.1.15), encoded by (WP_000610870.1 or WP_000258974.1) or (IKA_RS17965 and IKA_RS16760).

Subsystem: Glycerophospholipid metabolism